Pathway: Metabolic pathways - Ectopseudomonas toyotomiensis (part 7 of 9)
KEGG pathway pty01100
Organism: Ectopseudomonas toyotomiensis (Prokaryotes > Bacteria > other Gammaproteobacteria > Ectopseudomonas)
Genes are placed on KEGG's reference pathway by orthology. The organism may not use every step.

Further reactions
* 3-Oxopropanoate <=> beta-Alanine. beta-Alanine + 2-Oxoglutarate <=> 3-Oxopropanoate + L-Glutamate (R00908, EC 2.6.1.55). Catalysed by taurine---2-oxoglutarate transaminase: JWV26_14380.
* Propanoyl-CoA <=> Propanoyl phosphate. Propanoyl-CoA + Orthophosphate <=> Propanoyl phosphate + CoA (R00921, EC 2.3.1.8). Catalysed by phosphate acetyltransferase: pta.
* Propanoyl-CoA <=> 2-Methylacetoacetyl-CoA. Propanoyl-CoA + Acetyl-CoA <=> CoA + 2-Methylacetoacetyl-CoA (R00927, EC 2.3.1.16). Catalysed by acetyl-CoA acyltransferase: JWV26_03190, fadA.
* Fumarate <=> L-Aspartate. L-Aspartate <=> Fumarate + Ammonia (R00490, EC 4.3.1.1). Catalysed by aspartate ammonia-lyase: aspA (JWV26_10835).
* L-Glutamate <=> L-Glutamine. L-Glutamine + H2O <=> L-Glutamate + Ammonia (R00256, EC 3.5.1.2, 6.3.5.5). Catalysed by glutaminase: glsB (JWV26_10920); carbamoyl-phosphate synthase large subunit: JWV26_01095, carB; carbamoyl-phosphate synthase small subunit: carA.
* 2-Oxoglutaramate <=> 2-Oxoglutarate. 2-Oxoglutaramate + H2O <=> 2-Oxoglutarate + Ammonia (R00269, EC 3.5.1.3). Catalysed by omega-amidase: JWV26_04260.
* L-Glutamate <=> D-Glutamate (R00260, EC 5.1.1.3). Catalysed by glutamate racemase: JWV26_16100.
* 2-Oxoglutarate <=> L-Glutamate. 2 L-Glutamate + NADP+ <=> L-Glutamine + 2-Oxoglutarate + NADPH + H+ (R00114, EC 1.4.1.13). Catalysed by glutamate synthase (NADPH) large chain: gltB; glutamate synthase (NADPH) small chain: JWV26_13400.
* L-Glutamate <=> (S)-1-Pyrroline-5-carboxylate. (S)-1-Pyrroline-5-carboxylate + NAD+ + 2 H2O <=> L-Glutamate + NADH + H+ (R00707, EC 1.2.1.88). Catalysed by RHH-type transcriptional regulator, proline utilization regulon repressor / proline dehydrogenase / delta 1-pyrroline-5-carboxylate dehydrogenase: putA.
* 2-Oxoglutarate <=> L-Glutamate. L-Glutamate + NAD+ + H2O <=> 2-Oxoglutarate + Ammonia + NADH + H+ (R00243, EC 1.4.1.2). Catalysed by glutamate dehydrogenase: JWV26_01480.
* Glyoxylate <=> 2-Hydroxy-3-oxopropanoate. 2 Glyoxylate <=> 2-Hydroxy-3-oxopropanoate + CO2 (R00013, EC 4.1.1.47). Catalysed by tartronate-semialdehyde synthase: gcl (JWV26_00765).
* (4R)-4-Hydroxy-2-oxoglutarate <=> L-erythro-4-Hydroxyglutamate. L-erythro-4-Hydroxyglutamate + 2-Oxoglutarate <=> (4R)-4-Hydroxy-2-oxoglutarate + L-Glutamate (R05052, EC 2.6.1.1). Catalysed by aspartate aminotransferase: JWV26_02695.
* L-erythro-4-Hydroxyglutamate <=> L-1-Pyrroline-3-hydroxy-5-carboxylate. L-1-Pyrroline-3-hydroxy-5-carboxylate + NAD+ + 2 H2O <=> L-erythro-4-Hydroxyglutamate + NADH + H+ (R04444, EC 1.2.1.88). Catalysed by RHH-type transcriptional regulator, proline utilization regulon repressor / proline dehydrogenase / delta 1-pyrroline-5-carboxylate dehydrogenase: putA.
* L-erythro-4-Hydroxyglutamate <=> L-1-Pyrroline-3-hydroxy-5-carboxylate. L-1-Pyrroline-3-hydroxy-5-carboxylate + NADP+ + 2 H2O <=> L-erythro-4-Hydroxyglutamate + NADPH + H+ (R04445, EC 1.2.1.88). Catalysed by RHH-type transcriptional regulator, proline utilization regulon repressor / proline dehydrogenase / delta 1-pyrroline-5-carboxylate dehydrogenase: putA.
* L-erythro-4-Hydroxyglutamate <=> L-4-Hydroxyglutamate semialdehyde. L-erythro-4-Hydroxyglutamate + NADH + H+ <=> L-4-Hydroxyglutamate semialdehyde + NAD+ + H2O (R05051, EC 1.2.1.88). Catalysed by RHH-type transcriptional regulator, proline utilization regulon repressor / proline dehydrogenase / delta 1-pyrroline-5-carboxylate dehydrogenase: putA.
* Glyoxylate <=> Glycolate. Glycolate + Acceptor <=> Glyoxylate + Reduced acceptor (R00476, EC 1.1.99.14). Catalysed by glycolate dehydrogenase FAD-linked subunit: glcD; glycolate dehydrogenase FAD-binding subunit: glcE; glycolate dehydrogenase iron-sulfur subunit: glcF.
* Pyridoxine <=> Pyridoxine phosphate. ATP + Pyridoxine <=> ADP + Pyridoxine phosphate (R01909, EC 2.7.1.35). Catalysed by pyridoxine kinase: pdxY (JWV26_23585).
* Hydroxypyruvate <=> 2-Hydroxy-3-oxopropanoate (R01394, EC 5.3.1.22). Catalysed by hydroxypyruvate isomerase: hyi (JWV26_00770), JWV26_03050.
* Glycine <=> L-Threonine. L-Threonine <=> Glycine + Acetaldehyde (R00751, EC 4.1.2.48). Catalysed by threonine aldolase: JWV26_07705, ltaE (JWV26_19170).
* Ammonia <=> Carbamoyl phosphate. ATP + Ammonia + HCO3- <=> ADP + Carbamoyl phosphate + H2O (R00150, EC 2.7.2.2). Catalysed by carbamate kinase: arcC (JWV26_16255).
* L-Aspartate <=> D-Aspartate (R00491, EC 5.1.1.13). Catalysed by aspartate racemase: JWV26_10040.
* Oxaloacetate <=> Pyruvate. Oxaloacetate <=> Pyruvate + CO2 (R00217, EC 4.1.1.112). Catalysed by oxaloacetate decarboxylase: JWV26_14290.
* Pyruvate <=> (S)-Lactate. (S)-Lactate + 2 Ferricytochrome c <=> Pyruvate + 2 Ferrocytochrome c + 2 H+ (R00196, EC 1.1.2.3). Catalysed by L-lactate dehydrogenase (cytochrome): lldD (JWV26_05225).
* Acetate <=> Acetyl adenylate. ATP + Acetate <=> Diphosphate + Acetyl adenylate (R00316, EC 6.2.1.1). Catalysed by acetyl-CoA synthetase: acs.
* Acetyl adenylate <=> Acetyl-CoA. Acetyl adenylate + CoA <=> AMP + Acetyl-CoA (R00236, EC 6.2.1.1). Catalysed by acetyl-CoA synthetase: acs.
* Acetaldehyde <=> Acetate. Acetaldehyde + NADP+ + H2O <=> Acetate + NADPH + H+ (R00711, EC 1.2.1.-). Catalysed by aldehyde dehydrogenase: JWV26_00205, JWV26_06205, JWV26_22155.
* Acetaldehyde <=> Phosphonoacetaldehyde. Phosphonoacetaldehyde + H2O <=> Acetaldehyde + Orthophosphate (R00747, EC 3.11.1.1). Catalysed by phosphonoacetaldehyde hydrolase: JWV26_06200.
* Methylphosphonate <=> alpha-D-Ribose 1-methylphosphonate 5-triphosphate. ATP + Methylphosphonate <=> alpha-D-Ribose 1-methylphosphonate 5-triphosphate + Adenine (R10185, EC 2.7.8.37). Catalysed by alpha-D-ribose 1-methylphosphonate 5-triphosphate synthase subunit PhnL: phnL (JWV26_19305); alpha-D-ribose 1-methylphosphonate 5-triphosphate synthase subunit PhnI: JWV26_19290; alpha-D-ribose 1-methylphosphonate 5-triphosphate synthase subunit PhnH: phnH (JWV26_19285); alpha-D-ribose 1-methylphosphonate 5-triphosphate synthase subunit PhnG: phnG (JWV26_19280).
* alpha-D-Ribose 1-methylphosphonate 5-triphosphate <=> alpha-D-Ribose 1-methylphosphonate 5-phosphate. alpha-D-Ribose 1-methylphosphonate 5-triphosphate + H2O <=> alpha-D-Ribose 1-methylphosphonate 5-phosphate + Diphosphate (R10186, EC 3.6.1.63). Catalysed by alpha-D-ribose 1-methylphosphonate 5-triphosphate diphosphatase: JWV26_19310.
* alpha-D-Ribose 1-methylphosphonate 5-phosphate <=> alpha-D-Ribose 1,2-cyclic phosphate 5-phosphate. alpha-D-Ribose 1-methylphosphonate 5-phosphate + S-Adenosyl-L-methionine + Reduced acceptor <=> alpha-D-Ribose 1,2-cyclic phosphate 5-phosphate + Methane + L-Methionine + 5'-Deoxyadenosine + Acceptor (R10204, EC 4.7.1.1). Catalysed by alpha-D-ribose 1-methylphosphonate 5-phosphate C-P lyase: JWV26_19295.
* alpha-D-Ribose 1,2-cyclic phosphate 5-phosphate <=> D-Ribose 1,5-bisphosphate. alpha-D-Ribose 1,2-cyclic phosphate 5-phosphate + H2O <=> D-Ribose 1,5-bisphosphate (R10205, EC 3.1.4.55). Catalysed by phosphoribosyl 1,2-cyclic phosphate phosphodiesterase: phnP (JWV26_19320).
* D-Ribose 1,5-bisphosphate <=> 5-Phospho-alpha-D-ribose 1-diphosphate. D-Ribose 1,5-bisphosphate + ATP <=> 5-Phospho-alpha-D-ribose 1-diphosphate + ADP (R06836, EC 2.7.4.23). Catalysed by ribose 1,5-bisphosphokinase: phnN (JWV26_19315).
* (S)-Lactate <=> Lactoyl-CoA. Lactoyl-CoA + Propanoate <=> (S)-Lactate + Propanoyl-CoA (R01449, EC 2.8.3.1). Catalysed by propionate CoA-transferase: JWV26_07305.
* (R)-Lactate <=> Methylglyoxal. (R)-Lactate <=> Methylglyoxal + H2O (R09796, EC 4.2.1.130). Catalysed by D-lactate dehydratase / protein deglycase: hchA (JWV26_23650).
* Pyruvate <=> Acetyl-CoA. Pyruvate + CoA + NAD+ <=> Acetyl-CoA + CO2 + NADH + H+ (R00209, EC 1.2.1.104). Catalysed by pyruvate dehydrogenase E1 component: aceE (JWV26_13705); dihydrolipoyl dehydrogenase: lpdA; pyruvate dehydrogenase E2 component (dihydrolipoyllysine-residue acetyltransferase): aceF (JWV26_13700).
* Pyruvate <=> (R)-Lactate. (R)-Lactate + NAD+ <=> Pyruvate + NADH + H+ (R00704, EC 1.1.1.28). Catalysed by D-lactate dehydrogenase (quinone): dld (JWV26_05230); D-lactate dehydrogenase: JWV26_19470.
* L-Cysteate <=> 3-Sulfopyruvate. L-Cysteate + 2-Oxoglutarate <=> 3-Sulfopyruvate + L-Glutamate (R02433, EC 2.6.1.1). Catalysed by aspartate aminotransferase: JWV26_02695.
* D-Alanine <=> D-Alanyl-D-alanine. ATP + 2 D-Alanine <=> ADP + Orthophosphate + D-Alanyl-D-alanine (R01150, EC 6.3.2.4). Catalysed by D-alanine-D-alanine ligase: JWV26_15620.
* Pyruvate <=> Mercaptopyruvate. Mercaptopyruvate + Thioredoxin <=> Hydrogen sulfide + Pyruvate + Thioredoxin disulfide (R03105, EC 2.8.1.2). Catalysed by thiosulfate/3-mercaptopyruvate sulfurtransferase: JWV26_08675, JWV26_13935, JWV26_19680.
* D-Cysteine <=> Pyruvate. D-Cysteine + H2O <=> Hydrogen sulfide + Ammonia + Pyruvate (R01874, EC 4.4.1.15). Catalysed by D-cysteine desulfhydrase: JWV26_23625.
* 3-Sulfinylpyruvate <=> 3-Sulfino-L-alanine. 3-Sulfino-L-alanine + 2-Oxoglutarate <=> 3-Sulfinylpyruvate + L-Glutamate (R02619, EC 2.6.1.1). Catalysed by aspartate aminotransferase: JWV26_02695.
* L-Cysteine + [Enzyme]-cysteine <=> [Enzyme]-S-sulfanylcysteine. [Enzyme]-cysteine + L-Cysteine <=> [Enzyme]-S-sulfanylcysteine + L-Alanine (R07460, EC 2.8.1.7). Catalysed by cysteine desulfurase: JWV26_04345.
* Taurine <=> Sulfoacetaldehyde. Taurine + 2-Oxoglutarate <=> Sulfoacetaldehyde + L-Glutamate (R01684, EC 2.6.1.55). Catalysed by taurine---2-oxoglutarate transaminase: JWV26_14380.
* Sulfoacetaldehyde <=> 2-Hydroxyethanesulfonate. Sulfoacetaldehyde + NADPH + H+ <=> 2-Hydroxyethanesulfonate + NADP+ (R02600, EC 1.1.1.313). Catalysed by sulfoacetaldehyde reductase: JWV26_14350.
* Pyruvate <=> (R)-Lactate. (R)-Lactate + Quinone <=> Pyruvate + Hydroquinone (R11591, EC 1.1.5.12). Catalysed by D-lactate dehydrogenase (quinone): dld.
* Mercaptopyruvate <=> L-Cysteine. L-Cysteine + 2-Oxoglutarate <=> Mercaptopyruvate + Glutamate (R00896, EC 2.6.1.1). Catalysed by aspartate aminotransferase: JWV26_02695.
* Phosphoenolpyruvate <=> Pyruvate. Nucleoside triphosphate + Pyruvate <=> NDP + Phosphoenolpyruvate (R02320, EC 2.7.1.40). Catalysed by pyruvate kinase: pyk.
* Oxaloacetate <=> L-Aspartate. L-Aspartate + H2O + Oxygen <=> Oxaloacetate + Ammonia + Hydrogen peroxide (R00357, EC 1.4.3.16). Catalysed by L-aspartate oxidase: nadB.
* Oxaloacetate <=> Pyruvate. Oxaloacetate + 2 Sodium cation <=> Pyruvate + CO2 + 2 Sodium cation (R12212, EC 7.2.4.2). Catalysed by oxaloacetate decarboxylase (Na+ extruding) subunit alpha: oadA (JWV26_19245); oxaloacetate decarboxylase (Na+ extruding) subunit gamma: JWV26_19240; carboxybiotin decarboxylase: JWV26_19250.
* Glyoxylate <=> Glycolate. Glycolate + NAD+ <=> Glyoxylate + NADH + H+ (R00717, EC 1.1.1.29). Catalysed by glycerate dehydrogenase: JWV26_05345.
* 2-Oxoglutarate <=> Succinyl-CoA. 2-Oxoglutarate + CoA + NAD+ <=> Succinyl-CoA + CO2 + NADH + H+ (R08549, EC 1.2.1.105). Catalysed by 2-oxoglutarate dehydrogenase E1 component: JWV26_23045; dihydrolipoyl dehydrogenase: lpdA; 2-oxoglutarate dehydrogenase E2 component (dihydrolipoamide succinyltransferase): odhB.
* D-Glutamate <=> D-Glutamine. D-Glutamine + H2O <=> D-Glutamate + Ammonia (R01579, EC 3.5.1.2). Catalysed by glutaminase: glsB.
* (3S)-Citramalyl-CoA <=> Itaconyl-CoA. (3S)-Citramalyl-CoA <=> Itaconyl-CoA + H2O (R02491, EC 4.2.1.56). Catalysed by itaconyl-CoA hydratase / mesaconyl-C4 CoA hydratase: JWV26_02665.
* (3S)-Citramalyl-CoA <=> (S)-2-Methylmalate. Succinyl-CoA + (S)-2-Methylmalate <=> Succinate + (3S)-Citramalyl-CoA (R03154, EC 2.8.3.22). Catalysed by itaconate CoA-transferase: JWV26_02650.
* 5'-Methylthioadenosine <=> 5'-S-Methyl-5'-thioinosine. 5'-Methylthioadenosine + H2O <=> 5'-S-Methyl-5'-thioinosine + Ammonia (R09660, EC 3.5.4.31). Catalysed by 5-methylthioadenosine/S-adenosylhomocysteine deaminase: JWV26_20130.
* 5'-S-Methyl-5'-thioinosine <=> S-Methyl-5-thio-D-ribose 1-phosphate. 5'-S-Methyl-5'-thioinosine + Orthophosphate <=> Hypoxanthine + S-Methyl-5-thio-D-ribose 1-phosphate (R09668, EC 2.4.2.44). Catalysed by 5'-methylthioinosine phosphorylase: JWV26_18615.
* 2-Methylpropanoyl-CoA <=> 2-Methylprop-2-enoyl-CoA. 2-Methylpropanoyl-CoA + Acceptor <=> 2-Methylprop-2-enoyl-CoA + Reduced acceptor (R02661, EC 1.3.8.1, 1.3.8.7). Catalysed by butyryl-CoA dehydrogenase: JWV26_23405; acyl-CoA dehydrogenase: JWV26_02660, JWV26_13820, JWV26_20815, JWV26_21425.
* 2-Methylprop-2-enoyl-CoA <=> (S)-3-Hydroxyisobutyryl-CoA. 2-Methylprop-2-enoyl-CoA + H2O <=> (S)-3-Hydroxyisobutyryl-CoA (R04224, EC 4.2.1.17). Catalysed by 3-hydroxyacyl-CoA dehydrogenase / enoyl-CoA hydratase / 3-hydroxybutyryl-CoA epimerase: JWV26_21055; 3-hydroxyacyl-CoA dehydrogenase / enoyl-CoA hydratase / 3-hydroxybutyryl-CoA epimerase / enoyl-CoA isomerase: fadB.
* (S)-Methylmalonate semialdehyde <=> Propanoyl-CoA. (S)-Methylmalonate semialdehyde + CoA + NAD+ <=> Propanoyl-CoA + CO2 + NADH + H+ (R00935, EC 1.2.1.27). Catalysed by malonate-semialdehyde dehydrogenase (acetylating) / methylmalonate-semialdehyde dehydrogenase: JWV26_05510, JWV26_17515.
* (S)-Methylmalonate semialdehyde <=> L-3-Aminoisobutanoate. L-Alanine + (S)-Methylmalonate semialdehyde <=> Pyruvate + L-3-Aminoisobutanoate (R04187, EC 2.6.1.18). Catalysed by beta-alanine--pyruvate transaminase: JWV26_05515, JWV26_24280.
* D-Phenylalanine <=> Phenylpyruvate. D-Phenylalanine + H2O + Quinone <=> Phenylpyruvate + Ammonia + Hydroquinone (R01374, EC 1.4.5.1). Catalysed by D-amino-acid dehydrogenase: JWV26_09260, dadA (JWV26_11895).
* Phenylpyruvate <=> 2-Hydroxyphenylacetate. Phenylpyruvate + Oxygen <=> 2-Hydroxyphenylacetate + CO2 (R01372, EC 1.13.11.27). Catalysed by 4-hydroxyphenylpyruvate dioxygenase: hppD.
* 2-Phenylacetamide <=> Phenylacetic acid. 2-Phenylacetamide + H2O <=> Phenylacetic acid + Ammonia (R02540, EC 3.5.1.4). Catalysed by amidase: JWV26_14970, JWV26_19050.
* L-Phenylalanine <=> 2-Phenylacetamide. L-Phenylalanine + Oxygen <=> 2-Phenylacetamide + CO2 (R00698, EC 1.11.1.21). Catalysed by catalase-peroxidase: katG (JWV26_06685).
* L-Phenylalanine <=> L-Tyrosine. Tetrahydrobiopterin + L-Phenylalanine + Oxygen <=> Dihydrobiopterin + L-Tyrosine + H2O (R01795, EC 1.14.16.1). Catalysed by phenylalanine-4-hydroxylase: JWV26_02685.
* Mandelonitrile <=> Prunasin. Prunasin + H2O <=> Mandelonitrile + D-Glucose (R02558, EC 3.2.1.21). Catalysed by beta-glucosidase: bglX (JWV26_03245).
* Prunasin <=> Amygdalin. Prunasin + D-Glucose <=> Amygdalin + H2O (R02985, EC 3.2.1.21). Catalysed by beta-glucosidase: bglX.
* Quercetin <=> Isoquercitrin. Isoquercitrin + H2O <=> Quercetin + beta-D-Glucose (R13065, EC 3.2.1.21). Catalysed by beta-glucosidase: bglX.
* 4-Coumaryl alcohol <=> p-Hydroxyphenyl lignin (R04007, EC 1.11.1.21). Catalysed by catalase-peroxidase: katG.
* Coniferyl alcohol <=> Guaiacyl lignin (R02596, EC 1.11.1.21). Catalysed by catalase-peroxidase: katG.
* Sinapyl alcohol <=> Syringyl lignin (R03919, EC 1.11.1.21). Catalysed by catalase-peroxidase: katG.
* Itaconate <=> Itaconyl-CoA. ATP + Itaconate + CoA <=> ADP + Orthophosphate + Itaconyl-CoA (R02404, EC 6.2.1.5). Catalysed by succinyl-CoA synthetase alpha subunit: sucD; succinyl-CoA synthetase beta subunit: sucC.
* Itaconate <=> Itaconyl-CoA. Succinyl-CoA + Itaconate <=> Succinate + Itaconyl-CoA (R02407, EC 2.8.3.-). Catalysed by itaconate CoA-transferase: JWV26_02650.
* Glycerone phosphate <=> Methylglyoxal. Glycerone phosphate <=> Methylglyoxal + Orthophosphate (R01016, EC 4.2.3.3). Catalysed by methylglyoxal synthase: JWV26_17115.
* GTP <=> GMP. GTP + H2O <=> GMP + Diphosphate (R00426, EC 3.6.1.9). Catalysed by nucleoside triphosphate diphosphatase: mazG.
* GTP <=> Guanosine 3'-diphosphate 5'-triphosphate. ATP + GTP <=> AMP + Guanosine 3'-diphosphate 5'-triphosphate (R00429, EC 2.7.6.5). Catalysed by GTP pyrophosphokinase: relA (JWV26_19510); GTP diphosphokinase / guanosine-3',5'-bis(diphosphate) 3'-diphosphatase: spoT (JWV26_08950).
* Guanosine 3'-diphosphate 5'-triphosphate <=> Guanosine 3',5'-bis(diphosphate). Guanosine 3'-diphosphate 5'-triphosphate + H2O <=> Guanosine 3',5'-bis(diphosphate) + Orthophosphate (R03409, EC 3.6.1.11, 3.6.1.40). Catalysed by exopolyphosphatase / guanosine-5'-triphosphate,3'-diphosphate pyrophosphatase: ppx (JWV26_12205).
* Guanosine 3',5'-bis(diphosphate) <=> GDP. Guanosine 3',5'-bis(diphosphate) + H2O <=> GDP + Diphosphate (R00336, EC 3.1.7.2). Catalysed by GTP diphosphokinase / guanosine-3',5'-bis(diphosphate) 3'-diphosphatase: spoT.
* GDP <=> GTP. GTP + Pyruvate <=> GDP + Phosphoenolpyruvate (R00430, EC 2.7.1.40). Catalysed by pyruvate kinase: pyk.
* GTP <=> 3',5'-Cyclic GMP. GTP <=> 3',5'-Cyclic GMP + Diphosphate (R00434, EC 4.6.1.1). Catalysed by adenylate cyclase: JWV26_20010; adenylate cyclase, class 1: JWV26_12050.
* Guanine <=> GMP. GMP + Diphosphate <=> Guanine + 5-Phospho-alpha-D-ribose 1-diphosphate (R01229, EC 2.4.2.22, 2.4.2.8). Catalysed by hypoxanthine phosphoribosyltransferase: JWV26_15735; xanthine phosphoribosyltransferase: JWV26_11925.
* Xanthine <=> Xanthosine 5'-phosphate. Xanthosine 5'-phosphate + Diphosphate <=> Xanthine + 5-Phospho-alpha-D-ribose 1-diphosphate (R02142, EC 2.4.2.22, 2.4.2.8). Catalysed by hypoxanthine phosphoribosyltransferase: JWV26_15735; xanthine phosphoribosyltransferase: JWV26_11925.
* Xanthosine 5'-phosphate <=> Xanthosine. Xanthosine 5'-phosphate + H2O <=> Xanthosine + Orthophosphate (R02719, EC 3.1.3.5). Catalysed by 5'-nucleotidase: JWV26_22780; 5'/3'-nucleotidase: surE; 5'-nucleotidase / UDP-sugar diphosphatase: JWV26_16000.
* Xanthosine <=> Xanthine. Xanthosine + Orthophosphate <=> Xanthine + alpha-D-Ribose 1-phosphate (R02297, EC 2.4.2.1). Catalysed by purine/pyrimidine-nucleoside phosphorylase: JWV26_23095.
* dGTP <=> dGMP. dGTP + H2O <=> dGMP + Diphosphate (R01855, EC 3.6.1.-). Catalysed by XTP/dITP diphosphohydrolase: rdgB (JWV26_07820).
* dGTP <=> Deoxyguanosine. dGTP + H2O <=> Deoxyguanosine + Triphosphate (R01856, EC 3.1.5.1). Catalysed by dGTPase: JWV26_01965.
* Deoxyguanosine <=> dGMP. dGMP + H2O <=> Deoxyguanosine + Orthophosphate (R01968, EC 3.1.3.5). Catalysed by 5'-nucleotidase: JWV26_22780; 5'/3'-nucleotidase: surE; 5'-nucleotidase / UDP-sugar diphosphatase: JWV26_16000.
* Dihydrofolate <=> Folate. Dihydrofolate + NAD+ <=> Folate + NADH + H+ (R02235, EC 1.5.1.3). Catalysed by dihydrofolate reductase: JWV26_08045.
* Folate <=> Tetrahydrofolate. Tetrahydrofolate + 2 NAD+ <=> Folate + 2 NADH + 2 H+ (R00937, EC 1.5.1.3). Catalysed by dihydrofolate reductase: JWV26_08045.
* Tetrahydrofolate <=> 10-Formyltetrahydrofolate. 10-Formyltetrahydrofolate + H2O <=> Formate + Tetrahydrofolate (R00944, EC 3.5.1.10). Catalysed by formyltetrahydrofolate deformylase: purU (JWV26_03660), purU (JWV26_07670).
* Folinic acid <=> 5,10-Methenyltetrahydrofolate. ATP + Folinic acid + H+ <=> ADP + Orthophosphate + 5,10-Methenyltetrahydrofolate (R02301, EC 6.3.3.2). Catalysed by 5-formyltetrahydrofolate cyclo-ligase: JWV26_12340.
* Tetrahydrofolate <=> 10-Formyltetrahydrofolate. L-Methionyl-tRNA + 10-Formyltetrahydrofolate <=> Tetrahydrofolate + N-Formylmethionyl-tRNA (R03940, EC 2.1.2.9). Catalysed by methionyl-tRNA formyltransferase: fmt (JWV26_10570).
* Tetrahydrofolate <=> 5,10-Methenyltetrahydrofolate. 5'-Phosphoribosylglycinamide + 5,10-Methenyltetrahydrofolate + H2O <=> 5'-Phosphoribosyl-N-formylglycinamide + Tetrahydrofolate (R04326, EC 2.1.2.2). Catalysed by phosphoribosylglycinamide formyltransferase 1: purN.
* Folate <=> Tetrahydrofolate. Tetrahydrofolate + 2 NADP+ <=> Folate + 2 NADPH + 2 H+ (R00940, EC 1.5.1.3). Catalysed by dihydrofolate reductase: JWV26_08045.
* Dihydrofolate <=> Folate. Dihydrofolate + NADP+ <=> Folate + NADPH + H+ (R02236, EC 1.5.1.3). Catalysed by dihydrofolate reductase: JWV26_08045.
* Thiosulfate <=> Sulfite. Thiosulfate + Cyanide ion <=> Sulfite + Thiocyanate (R01931, EC 2.8.1.1). Catalysed by thiosulfate/3-mercaptopyruvate sulfurtransferase: JWV26_08675, JWV26_13935, JWV26_19680; thiosulfate sulfurtransferase: glpE (JWV26_07175); thiosulfate sulfurtransferase: JWV26_21045.
* P1,P4-Bis(5'-adenosyl)tetraphosphate <=> ADP. P1,P4-Bis(5'-adenosyl)tetraphosphate + H2O <=> 2 ADP (R00125, EC 3.6.1.41). Catalysed by bis(5'-nucleosyl)-tetraphosphatase (symmetrical): JWV26_07170.
* AMP <=> Adenine. AMP + H2O <=> Adenine + D-Ribose 5-phosphate (R00182, EC 3.2.2.4). Catalysed by AMP nucleosidase: amn (JWV26_05860); pyrimidine/purine-5'-nucleotide nucleosidase: JWV26_12820.
* Adenosine <=> Adenine. Adenosine + Orthophosphate <=> Adenine + alpha-D-Ribose 1-phosphate (R01561, EC 2.4.2.1). Catalysed by purine-nucleoside/S-methyl-5'-thioadenosine phosphorylase / adenosine deaminase: pgeF; purine/pyrimidine-nucleoside phosphorylase: JWV26_23095.
* AMP <=> Adenine. AMP + Diphosphate <=> Adenine + 5-Phospho-alpha-D-ribose 1-diphosphate (R00190, EC 2.4.2.7). Catalysed by adenine phosphoribosyltransferase: JWV26_20935.
* ATP <=> AMP. ATP + H2O <=> AMP + Diphosphate (R00087, EC 3.6.1.9). Catalysed by nucleoside triphosphate diphosphatase: mazG.
* ATP <=> 3',5'-Cyclic AMP. ATP <=> 3',5'-Cyclic AMP + Diphosphate (R00089, EC 4.6.1.1). Catalysed by adenylate cyclase: JWV26_20010; adenylate cyclase, class 1: JWV26_12050.
* 3',5'-Cyclic AMP <=> AMP. 3',5'-Cyclic AMP + H2O <=> AMP (R00191, EC 3.1.4.53). Catalysed by 3',5'-cyclic-AMP phosphodiesterase: cpdA (JWV26_13855).
* dATP <=> dADP. dATP + Pyruvate <=> dADP + Phosphoenolpyruvate (R01138, EC 2.7.1.40). Catalysed by pyruvate kinase: pyk.
* dADP <=> dAMP. ATP + dAMP <=> ADP + dADP (R01547, EC 2.7.4.3). Catalysed by adenylate kinase: adk.
* dAMP <=> Deoxyadenosine. dAMP + H2O <=> Deoxyadenosine + Orthophosphate (R02088, EC 3.1.3.5). Catalysed by 5'-nucleotidase: JWV26_22780; 5'/3'-nucleotidase: surE; 5'-nucleotidase / UDP-sugar diphosphatase: JWV26_16000.
* Methanesulfonic acid <=> Sulfite. Methanesulfonic acid + Reduced FMN + Oxygen <=> FMN + Sulfite + H2O + Formaldehyde (R10206, EC 1.14.14.34, 1.14.14.5). Catalysed by FMN reductase: ssuE (JWV26_08585); alkanesulfonate monooxygenase: ssuD (JWV26_08575).
* L-Methionine <=> L-Methionine S-oxide. L-Methionine + Thioredoxin disulfide + H2O <=> L-Methionine S-oxide + Thioredoxin (R02025, EC 1.8.4.14). Catalysed by L-methionine (R)-S-oxide reductase: JWV26_00455.
* Cob(I)yrinate a,c diamide <=> Adenosyl cobyrinate a,c diamide. Cob(I)yrinate a,c diamide + ATP <=> Adenosyl cobyrinate a,c diamide + Triphosphate (R05220, EC 2.5.1.17). Catalysed by cob(I)alamin adenosyltransferase: JWV26_15675; cob(I)alamin adenosyltransferase: cobO.
* 1-(5'-Phosphoribosyl)-5-amino-4-imidazolecarboxamide <=> 5-Amino-4-imidazolecarboxyamide. 1-(5'-Phosphoribosyl)-5-amino-4-imidazolecarboxamide + Diphosphate <=> 5-Amino-4-imidazolecarboxyamide + 5-Phospho-alpha-D-ribose 1-diphosphate (R04378, EC 2.4.2.7). Catalysed by adenine phosphoribosyltransferase: JWV26_20935.
* Hypoxanthine <=> Adenine. Adenine + H2O <=> Hypoxanthine + Ammonia (R01244, EC 3.5.4.2). Catalysed by adenine deaminase: JWV26_05580.
* IMP <=> Hypoxanthine. IMP + Diphosphate <=> Hypoxanthine + 5-Phospho-alpha-D-ribose 1-diphosphate (R01132, EC 2.4.2.8). Catalysed by hypoxanthine phosphoribosyltransferase: JWV26_15735.
* Dimethylallyl diphosphate <=> tRNA containing 6-isopentenyladenosine. Dimethylallyl diphosphate + tRNA adenine <=> Diphosphate + tRNA containing 6-isopentenyladenosine (R01122, EC 2.5.1.75). Catalysed by tRNA dimethylallyltransferase: miaA (JWV26_13995).
* 3-Methyl-2-oxobutanoic acid <=> L-Valine. L-Valine + Pyruvate <=> 3-Methyl-2-oxobutanoic acid + L-Alanine (R01215, EC 2.6.1.66). Catalysed by alanine-synthesizing transaminase: JWV26_23145.
* 3-Methyl-2-oxobutanoic acid <=> L-Valine. L-Valine + H2O + NAD+ <=> 3-Methyl-2-oxobutanoic acid + Ammonia + NADH + H+ (R01434, EC 1.4.1.9). Catalysed by leucine dehydrogenase: JWV26_01315, JWV26_03320.
* (S)-3-Methyl-2-oxopentanoic acid <=> L-Isoleucine. L-Isoleucine + NAD+ + H2O <=> (S)-3-Methyl-2-oxopentanoic acid + Ammonia + NADH + H+ (R02196, EC 1.4.1.9). Catalysed by leucine dehydrogenase: JWV26_01315, JWV26_03320.
* D-Fructose <=> D-Fructose 6-phosphate. ATP + D-Fructose <=> ADP + D-Fructose 6-phosphate (R00760, EC 2.7.1.4). Catalysed by fructokinase: JWV26_09380.
* D-Fructose 1-phosphate <=> Glycerone phosphate. D-Fructose 1-phosphate <=> Glycerone phosphate + D-Glyceraldehyde (R02568, EC 4.1.2.13). Catalysed by fructose-bisphosphate aldolase, class II: fba.
* D-Fructose 1-phosphate <=> D-Fructose 1,6-bisphosphate. ATP + D-Fructose 1-phosphate <=> ADP + D-Fructose 1,6-bisphosphate (R13203, EC 2.7.1.56). Catalysed by 1-phosphofructokinase: pfkB (JWV26_14900).
* D-Fructose <=> D-Fructose 1-phosphate. Protein N(pi)-phospho-L-histidine + D-Fructose <=> Protein histidine + D-Fructose 1-phosphate (R03232, EC 2.7.1.202). Catalysed by fructose PTS system EIIBC or EIIC component: JWV26_14905.
* alpha-D-Glucose <=> beta-D-Glucose (R01602, EC 5.1.3.3). Catalysed by aldose 1-epimerase: JWV26_03630.
* beta-D-Glucose <=> beta-D-Glucose 6-phosphate. ATP + beta-D-Glucose <=> ADP + beta-D-Glucose 6-phosphate (R01600, EC 2.7.1.2). Catalysed by glucokinase: JWV26_02470.
* CTP <=> CMP. CTP + H2O <=> CMP + Diphosphate (R00515, EC 3.6.1.9, 3.6.1.-). Catalysed by nucleoside triphosphate diphosphatase: mazG; nucleoside triphosphate pyrophosphatase: maf (JWV26_15255).
* CMP <=> Cytosine. CMP + H2O <=> Cytosine + D-Ribose 5-phosphate (R00510, EC 3.2.2.10). Catalysed by pyrimidine/purine-5'-nucleotide nucleosidase: JWV26_12820.
* CMP <=> Cytidine. CMP + H2O <=> Cytidine + Orthophosphate (R00511, EC 3.1.3.5). Catalysed by 5'-nucleotidase: JWV26_22780; 5'/3'-nucleotidase: surE; 5'-nucleotidase / UDP-sugar diphosphatase: JWV26_16000.
* Uracil <=> Cytosine. Cytosine + H2O <=> Uracil + Ammonia (R00974, EC 3.5.4.1). Catalysed by cytosine/creatinine deaminase: codA (JWV26_18115).
* Cytidine <=> Cytosine. Cytidine + Orthophosphate <=> Cytosine + alpha-D-Ribose 1-phosphate (R02296, EC 2.4.2.2). Catalysed by purine/pyrimidine-nucleoside phosphorylase: JWV26_23095.
* CDP <=> CMP. ATP + CMP <=> ADP + CDP (R00512, EC 2.7.4.25). Catalysed by CMP/dCMP kinase: cmk (JWV26_20170).
* dCTP <=> dUTP. dCTP + H2O <=> dUTP + Ammonia (R02325, EC 3.5.4.13). Catalysed by dCTP deaminase: JWV26_17670.
* dUDP <=> dUMP. ATP + dUMP <=> ADP + dUDP (R02098, EC 2.7.4.9). Catalysed by dTMP kinase: JWV26_18825.
* Glutaconyl-1-CoA <=> Crotonoyl-CoA. Glutaconyl-1-CoA <=> Crotonoyl-CoA + CO2 (R03028, EC 1.3.8.6, 7.2.4.5). Catalysed by carboxybiotin decarboxylase: JWV26_19250.
* D-Serine <=> Pyruvate. D-Serine <=> Pyruvate + Ammonia (R00221, EC 4.3.1.18). Catalysed by D-serine dehydratase: dsdA (JWV26_03385).
* L-Serine <=> Dehydroalanine. L-Serine <=> Dehydroalanine + H2O (R00590, EC 4.3.1.17). Catalysed by L-serine dehydratase: JWV26_09675.
* L-Serine <=> 5,10-Methylenetetrahydromethanopterin. L-Serine + 5,6,7,8-Tetrahydromethanopterin <=> 5,10-Methylenetetrahydromethanopterin + Glycine + H2O (R09099, EC 2.1.2.1). Catalysed by glycine hydroxymethyltransferase: JWV26_07695, JWV26_14730, JWV26_17310.
* D-Glycerate <=> 2-Hydroxy-3-oxopropanoate. D-Glycerate + NAD+ <=> 2-Hydroxy-3-oxopropanoate + NADH + H+ (R01745, EC 1.1.1.60). Catalysed by 2-hydroxy-3-oxopropionate reductase: JWV26_00775.
* D-Glycerate <=> 2-Hydroxy-3-oxopropanoate. D-Glycerate + NADP+ <=> 2-Hydroxy-3-oxopropanoate + NADPH + H+ (R01747, EC 1.1.1.60). Catalysed by 2-hydroxy-3-oxopropionate reductase: JWV26_00775.
* N-Acetyl-D-glucosamine <=> N-Acetyl-alpha-D-glucosamine 1-phosphate. N-Acetyl-D-glucosamine + ATP <=> N-Acetyl-alpha-D-glucosamine 1-phosphate + ADP (R08968, EC 2.7.1.162, 2.7.1.-). Catalysed by N-acetylmuramate 1-kinase: JWV26_07140.
* Chitobiose <=> N-Acetyl-D-glucosamine. Chitobiose + H2O <=> 2 N-Acetyl-D-glucosamine (R00022, EC 3.2.1.52). Catalysed by beta-N-acetylhexosaminidase: nagZ (JWV26_18610).
